One subsystem of Path2Models BMID000000140225, a genome-scale metabolic model of Xanthomonas axonopodis pv. citrumelo F1: 3 reactions and 5 genes.
The model assigns no subsystems; reactions are grouped by the KEGG pathway of their KEGG reaction, so a group may be only a fragment of its pathway. Arrows are two-way because the pipeline did not curate directions.

reaction | equation | compartment | EC | gene rule | PMID
4-(2-Aminoethyl)-1,2-benzenediol:oxygen oxidoreductase(deaminating)(flavin-containing) | H2O + dopamine + dioxygen <-> 3,4-dihydroxyphenylacetaldehyde + NH4(+) + hydrogen peroxide | intracellular | 1.4.3.21, 1.4.3.4, 1.4.3.6, 1.4.9.2 | XACM_3313 | -
L-Tyrosine:oxygen oxidoreductase (deaminating) | H(+) + H2O + dioxygen + L-tyrosine zwitterion <-> H(+) + NH4(+) + 3-(4-hydroxyphenyl)pyruvate + hydrogen peroxide | intracellular | 1.4.3.2 | XACM_0100 or XACM_1598 or XACM_1856 or XACM_3310 | -
L-tyrosine:2-oxoglutarate aminotransferase | 2-oxoglutarate + L-tyrosine zwitterion <-> 3-(4-hydroxyphenyl)pyruvate + L-glutamate | intracellular | 2.6.1.1, 2.6.1.5, 2.6.1.57, 2.6.1.9 | XACM_1598 or XACM_1856 or XACM_3310 or XACM_0100 | -

Genes: XACM_3313, XACM_1598, XACM_1856, XACM_3310, XACM_0100

Subsystem: Isoquinoline alkaloid biosynthesis